MCF-7 (SysBioChalmers/EnzymeConstrained_humanModels): Reactions with no subsystem (part 28 of 35)
Organism: Homo sapiens
8118 reactions and 1753 genes.

6565. draw_prot_Q9P1U0
   13.9036 prot_pool -> prot_Q9P1U0  (extracellular)
   Genes: POLR1H

6566. (No6) (HMR_7161No6)
   pmet_HMR_7161 [cytosol] + 9.27644e-07 prot_Q9P1U0 [extracellular] -> PPi [cytosol] + RNA [cytosol]
   Genes: POLR1H

6567. draw_prot_Q9P1W9
   34.1902 prot_pool -> prot_Q9P1W9  (extracellular)
   Genes: PIM2

6568. (No69) (HMR_9577No69)
   pmet_HMR_9577 [cytosol] + 1.73611 prot_Q9P1W9 [extracellular] -> ADP [cytosol] + phosphoprotein [cytosol]
   Genes: PIM2

6569. draw_prot_Q9P1Z3
   86.0315 prot_pool -> prot_Q9P1Z3  (extracellular)
   Genes: HCN3

6570. (No3) (HMR_4358No3)
   pmet_HMR_4358 [cytosol] + 5.83567e-06 prot_Q9P1Z3 [extracellular] -> ATP [cytosol] + pyruvate [cytosol]
   Genes: HCN3

6571. draw_prot_Q9P289
   46.5283 prot_pool -> prot_Q9P289  (extracellular)
   Genes: STK26

6572. (No147) (HMR_9577No147)
   pmet_HMR_9577 [cytosol] + 1.73611 prot_Q9P289 [extracellular] -> ADP [cytosol] + phosphoprotein [cytosol]
   Genes: STK26

6573. draw_prot_Q9P2D1
   335.925 prot_pool -> prot_Q9P2D1  (extracellular)
   Genes: CHD7

6574. (No122) (HMR_6916No122)
   pmet_HMR_6916 [mitochondria] + 8.16993e-06 prot_Q9P2D1 [extracellular] -> ATP [mitochondria] + 4 H+ [mitochondria] + H2O [mitochondria]
   Genes: CHD7

6575. draw_prot_Q9P2J5
   134.465 prot_pool -> prot_Q9P2J5  (extracellular)
   Genes: LARS1

6576. (No2) (HMR_5141No2)
   pmet_HMR_5141 [cytosol] + 0.000347222 prot_Q9P2J5 [extracellular] -> AMP [cytosol] + L-leucyl-tRNA(leu) [cytosol] + PPi [cytosol]
   Genes: LARS1

6577. draw_prot_Q9P2J9
   59.9776 prot_pool -> prot_Q9P2J9  (extracellular)
   Genes: PDP2

6578. (No2) (HMR_9516No2)
   pmet_HMR_9516 [cytosol] + 4.83092e-05 prot_Q9P2J9 [extracellular] -> [pyruvate dehydrogenase (acetyl transferring)] [cytosol] + Pi [cytosol]
   Genes: PDP2

6579. draw_prot_Q9P2K8
   186.909 prot_pool -> prot_Q9P2K8  (extracellular)
   Genes: EIF2AK4

6580. (No132) (HMR_9577No132)
   pmet_HMR_9577 [cytosol] + 1.73611 prot_Q9P2K8 [extracellular] -> ADP [cytosol] + phosphoprotein [cytosol]
   Genes: EIF2AK4

6581. draw_prot_Q9P2R7
   50.3168 prot_pool -> prot_Q9P2R7  (extracellular)
   Genes: SUCLA2

6582. (No1) (HMR_8662No1)
   pmet_HMR_8662 [mitochondria] + 6.89275e-06 prot_Q9P2R7 [extracellular] -> GDP [mitochondria] + itaconyl-CoA [mitochondria] + Pi [mitochondria]
   Genes: SUCLA2

6583. (No1) (HMR_8663No1)
   1.26263e-05 prot_Q9P2R7 [extracellular] + pmet_HMR_8663 [mitochondria] -> ATP [mitochondria] + CoA [mitochondria] + itaconate [mitochondria]
   Genes: SUCLA2

6584. (No1) (HMR_8667No1)
   1.26263e-05 prot_Q9P2R7 [extracellular] + pmet_HMR_8667 [mitochondria] -> ATP [mitochondria] + CoA [mitochondria] + mesaconate [mitochondria]
   Genes: SUCLA2

6585. (No1) (HMR_8668No1)
   6.89275e-06 prot_Q9P2R7 [extracellular] + pmet_HMR_8668 [mitochondria] -> GDP [mitochondria] + mesaconyl-CoA [mitochondria] + Pi [mitochondria]
   Genes: SUCLA2

6586. (No2) (HMR_4147No2)
   3.91788e-06 prot_Q9P2R7 [extracellular] + pmet_HMR_4147 [mitochondria] -> GDP [mitochondria] + Pi [mitochondria] + succinyl-CoA [mitochondria]
   Genes: SUCLA2

6587. (No1) (HMR_4152No1)
   1.38198e-06 prot_Q9P2R7 [extracellular] + pmet_HMR_4152 [mitochondria] -> ATP [mitochondria] + CoA [mitochondria] + succinate [mitochondria]
   Genes: SUCLA2

6588. (reversible) (No1) (HMR_8662_REVNo1)
   9.92063e-07 prot_Q9P2R7 [extracellular] + pmet_HMR_8662_REV [mitochondria] -> CoA [mitochondria] + GTP [mitochondria] + itaconate [mitochondria]
   Genes: SUCLA2

6589. (reversible) (No1) (HMR_8663_REVNo1)
   4.72411e-06 prot_Q9P2R7 [extracellular] + pmet_HMR_8663_REV [mitochondria] -> ADP [mitochondria] + itaconyl-CoA [mitochondria] + Pi [mitochondria]
   Genes: SUCLA2

6590. (reversible) (No1) (HMR_8667_REVNo1)
   4.72411e-06 prot_Q9P2R7 [extracellular] + pmet_HMR_8667_REV [mitochondria] -> ADP [mitochondria] + mesaconyl-CoA [mitochondria] + Pi [mitochondria]
   Genes: SUCLA2

6591. (reversible) (No1) (HMR_8668_REVNo1)
   9.92063e-07 prot_Q9P2R7 [extracellular] + pmet_HMR_8668_REV [mitochondria] -> CoA [mitochondria] + GTP [mitochondria] + mesaconate [mitochondria]
   Genes: SUCLA2

6592. (reversible) (No2) (HMR_4147_REVNo2)
   1.38198e-06 prot_Q9P2R7 [extracellular] + pmet_HMR_4147_REV [mitochondria] -> CoA [mitochondria] + GTP [mitochondria] + succinate [mitochondria]
   Genes: SUCLA2

6593. (reversible) (No1) (HMR_4152_REVNo1)
   3.91788e-06 prot_Q9P2R7 [extracellular] + pmet_HMR_4152_REV [mitochondria] -> ADP [mitochondria] + Pi [mitochondria] + succinyl-CoA [mitochondria]
   Genes: SUCLA2

6594. draw_prot_Q9P2T1
   37.874 prot_pool -> prot_Q9P2T1  (extracellular)
   Genes: GMPR2

6595. (No1) (HMR_4419No1)
   pmet_HMR_4419 [cytosol] + 0.000280112 prot_Q9P2T1 [extracellular] -> IMP [cytosol] + NADP+ [cytosol] + NH3 [cytosol]
   Genes: GMPR2

6596. draw_prot_Q9UBC3
   95.7502 prot_pool -> prot_Q9UBC3  (extracellular)
   Genes: DNMT3B

6597. (No1) (HMR_8641No1)
   pmet_HMR_8641 [nucleus] + 0.0213675 prot_Q9UBC3 [extracellular] -> DNA-5-methylcytosine [nucleus] + H+ [nucleus] + SAH [nucleus]
   Genes: DNMT3B

6598. draw_prot_Q9UBD9
   25.1758 prot_pool -> prot_Q9UBD9  (extracellular)
   Genes: CLCF1

6599. (No7) (HMR_0645No7)
   pmet_HMR_0645 [cytosol] + 4.69616e-06 prot_Q9UBD9 [extracellular] -> fatty acid-LD-PE pool [cytosol] + sn-glycerol-3-PE [cytosol]
   Genes: CLCF1

6600. draw_prot_Q9UBE8
   58.2826 prot_pool -> prot_Q9UBE8  (extracellular)
   Genes: NLK

6601. (No53) (HMR_9577No53)
   pmet_HMR_9577 [cytosol] + 0.000283447 prot_Q9UBE8 [extracellular] -> ADP [cytosol] + phosphoprotein [cytosol]
   Genes: NLK

6602. draw_prot_Q9UBF8
   91.3782 prot_pool -> prot_Q9UBF8  (extracellular)
   Genes: PI4KB

6603. (No2) (HMR_6546No2)
   pmet_HMR_6546 [cytosol] + 0.000100281 prot_Q9UBF8 [extracellular] -> 1-phosphatidyl-1D-myo-inositol-4-phosphate [cytosol] + ADP [cytosol]
   Genes: PI4KB

6604. draw_prot_Q9UBM1
   22.1337 prot_pool -> prot_Q9UBM1  (extracellular)
   Genes: PEMT

6605. draw_prot_Q9UBM7
   54.4888 prot_pool -> prot_Q9UBM7  (extracellular)
   Genes: DHCR7

6606. draw_prot_Q9UBP0
   67.1967 prot_pool -> prot_Q9UBP0  (extracellular)
   Genes: SPAST

6607. (No4) (HMR_6916No4)
   pmet_HMR_6916 [mitochondria] + 2.13675e-05 prot_Q9UBP0 [extracellular] -> ATP [mitochondria] + 4 H+ [mitochondria] + H2O [mitochondria]
   Genes: SPAST

6608. draw_prot_Q9UBQ0
   20.5055 prot_pool -> prot_Q9UBQ0  (extracellular)
   Genes: VPS29

6609. (No1) (HMR_3843No1)
   pmet_HMR_3843 [cytosol] + 3.45495e-07 prot_Q9UBQ0 [extracellular] -> Pi [cytosol] + serine [cytosol]
   Genes: VPS29

6610. draw_prot_Q9UBQ7
   35.668 prot_pool -> prot_Q9UBQ7  (extracellular)
   Genes: GRHPR

6611. draw_prot_Q9UBS0
   53.4548 prot_pool -> prot_Q9UBS0  (extracellular)
   Genes: RPS6KB2

6612. (No246) (HMR_9577No246)
   pmet_HMR_9577 [cytosol] + 1.73611 prot_Q9UBS0 [extracellular] -> ADP [cytosol] + phosphoprotein [cytosol]
   Genes: RPS6KB2

6613. draw_prot_Q9UBT6
   98.8076 prot_pool -> prot_Q9UBT6  (extracellular)
   Genes: POLK

6614. (No14) (HMR_7160No14)
   pmet_HMR_7160 [cytosol] + 0.00677507 prot_Q9UBT6 [extracellular] -> DNA [cytosol] + PPi [cytosol]
   Genes: POLK

6615. draw_prot_Q9UBV7
   37.4055 prot_pool -> prot_Q9UBV7  (extracellular)
   Genes: B4GALT7

6616. (No2) (HMR_0926No2)
   pmet_HMR_0926 [cytosol] + 5.46162e-08 prot_Q9UBV7 [extracellular] -> LacCer pool [cytosol] + UDP [cytosol]
   Genes: B4GALT7

6617. draw_prot_Q9UDR5
   102.131 prot_pool -> prot_Q9UDR5  (extracellular)
   Genes: AASS

6618. draw_prot_Q9UDW1
   7.30838 prot_pool -> prot_Q9UDW1  (extracellular)
   Genes: UQCR10

6619. (No9) (HMR_6918No9)
   pmet_HMR_6918 [mitochondria] + 1.98413e-06 prot_Q9UDW1 [extracellular] -> 2 ferrocytochrome C [mitochondria] + 4 H+ [cytosol] + ubiquinone [mitochondria]
   Genes: UQCR10

6620. draw_prot_Q9UEE5
   46.5577 prot_pool -> prot_Q9UEE5  (extracellular)
   Genes: STK17A

6621. (No215) (HMR_9577No215)
   pmet_HMR_9577 [cytosol] + 1.73611 prot_Q9UEE5 [extracellular] -> ADP [cytosol] + phosphoprotein [cytosol]
   Genes: STK17A

6622. draw_prot_Q9UEW8
   59.4736 prot_pool -> prot_Q9UEW8  (extracellular)
   Genes: STK39

6623. (No276) (HMR_9577No276)
   pmet_HMR_9577 [cytosol] + 1.73611 prot_Q9UEW8 [extracellular] -> ADP [cytosol] + phosphoprotein [cytosol]
   Genes: STK39

6624. draw_prot_Q9UG56
   46.6712 prot_pool -> prot_Q9UG56  (extracellular)
   Genes: PISD

6625. draw_prot_Q9UGJ0
   63.0658 prot_pool -> prot_Q9UGJ0  (extracellular)
   Genes: PRKAG2

6626. (No84) (HMR_9577No84)
   pmet_HMR_9577 [cytosol] + 2.13675e-06 prot_Q9UGJ0 [extracellular] -> ADP [cytosol] + phosphoprotein [cytosol]
   Genes: PRKAG2

6627. draw_prot_Q9UGM6
   40.1462 prot_pool -> prot_Q9UGM6  (extracellular)
   Genes: WARS2

6628. (No1) (HMR_5149No1)
   pmet_HMR_5149 [cytosol] + 0.000198413 prot_Q9UGM6 [extracellular] -> AMP [cytosol] + L-tryptophanyl-tRNA(trp) [cytosol] + PPi [cytosol]
   Genes: WARS2

6629. draw_prot_Q9UGP5
   63.4819 prot_pool -> prot_Q9UGP5  (extracellular)
   Genes: POLL

6630. (No19) (HMR_7160No19)
   pmet_HMR_7160 [cytosol] + 0.00677507 prot_Q9UGP5 [extracellular] -> DNA [cytosol] + PPi [cytosol]
   Genes: POLL

6631. draw_prot_Q9UHD2
   83.6412 prot_pool -> prot_Q9UHD2  (extracellular)
   Genes: TBK1

6632. (No260) (HMR_9577No260)
   pmet_HMR_9577 [cytosol] + 1.73611 prot_Q9UHD2 [extracellular] -> ADP [cytosol] + phosphoprotein [cytosol]
   Genes: TBK1

6633. draw_prot_Q9UHH9
   49.1853 prot_pool -> prot_Q9UHH9  (extracellular)
   Genes: IP6K2

6634. (No1) (HMR_7652No1)
   pmet_HMR_7652 [cytosol] + 0.00925926 prot_Q9UHH9 [extracellular] -> 5-pp-inspP5 [cytosol] + ADP [cytosol]
   Genes: IP6K2

6635. (No1) (HMR_8835No1)
   0.00925926 prot_Q9UHH9 [extracellular] + pmet_HMR_8835 [cytosol] -> 1D-myo-inositol-1,3,4,5,6-pentakisphosphate [cytosol] + Pi [cytosol] + PPi [cytosol]
   Genes: IP6K2

6636. draw_prot_Q9UHI6
   92.2398 prot_pool -> prot_Q9UHI6  (extracellular)
   Genes: DDX20

6637. (No13) (HMR_6916No13)
   pmet_HMR_6916 [mitochondria] + 1.25125e-05 prot_Q9UHI6 [extracellular] -> ATP [mitochondria] + 4 H+ [mitochondria] + H2O [mitochondria]
   Genes: DDX20

6638. draw_prot_Q9UHK6
   42.3864 prot_pool -> prot_Q9UHK6  (extracellular)
   Genes: AMACR

6639. (No23) (HMR_6432No23)
   4.56121e-06 prot_Q9UHK6 [extracellular] + pmet_HMR_6432 [mitochondria] -> 11-carboxy-alpha-tocotrienol [mitochondria] + AMP [mitochondria] + H2O2 [mitochondria] + NADH [mitochondria] + PPi [mitochondria] + propanoyl-CoA [mitochondria]
   Genes: AMACR

6640. (No26) (HMR_6433No26)
   4.56121e-06 prot_Q9UHK6 [extracellular] + pmet_HMR_6433 [mitochondria] -> 9-carboxy-alpha-tocotrienol [mitochondria] + acetyl-CoA [mitochondria] + AMP [mitochondria] + H2O2 [mitochondria] + NADH [mitochondria] + PPi [mitochondria]
   Genes: AMACR

6641. (No26) (HMR_6435No26)
   4.56121e-06 prot_Q9UHK6 [extracellular] + pmet_HMR_6435 [mitochondria] -> 5-carboxy-alpha-chromanol [mitochondria] + acetyl-CoA [mitochondria] + AMP [mitochondria] + H2O2 [mitochondria] + NADH [mitochondria] + PPi [mitochondria]
   Genes: AMACR

6642. (No23) (HMR_6436No23)
   4.56121e-06 prot_Q9UHK6 [extracellular] + pmet_HMR_6436 [mitochondria] -> 3-carboxy-alpha-chromanol [mitochondria] + AMP [mitochondria] + H2O2 [mitochondria] + NADH [mitochondria] + PPi [mitochondria] + propanoyl-CoA [mitochondria]
   Genes: AMACR

6643. (No26) (HMR_6448No26)
   4.56121e-06 prot_Q9UHK6 [extracellular] + pmet_HMR_6448 [mitochondria] -> 9-carboxy-gamma-tocotrienol [mitochondria] + acetyl-CoA [mitochondria] + AMP [mitochondria] + H2O2 [mitochondria] + NADH [mitochondria] + PPi [mitochondria]
   Genes: AMACR

6644. (No23) (HMR_6450No23)
   4.56121e-06 prot_Q9UHK6 [extracellular] + pmet_HMR_6450 [mitochondria] -> 7-carboxy-gamma-tocotrienol [mitochondria] + AMP [mitochondria] + H2O2 [mitochondria] + NADH [mitochondria] + PPi [mitochondria] + propanoyl-CoA [mitochondria]
   Genes: AMACR

6645. (No26) (HMR_6451No26)
   4.56121e-06 prot_Q9UHK6 [extracellular] + pmet_HMR_6451 [mitochondria] -> 5-carboxy-gamma-chromanol [mitochondria] + acetyl-CoA [mitochondria] + AMP [mitochondria] + H2O2 [mitochondria] + NADH [mitochondria] + PPi [mitochondria]
   Genes: AMACR

6646. (No23) (HMR_6453No23)
   4.56121e-06 prot_Q9UHK6 [extracellular] + pmet_HMR_6453 [mitochondria] -> AMP [mitochondria] + gamma-carboxyethyl-hydroxychroman [mitochondria] + H2O2 [mitochondria] + NADH [mitochondria] + PPi [mitochondria] + propanoyl-CoA [mitochondria]
   Genes: AMACR

6647. (No23) (HMR_6471No23)
   4.56121e-06 prot_Q9UHK6 [extracellular] + pmet_HMR_6471 [mitochondria] -> 9-carboxy-gamma-chromanol [mitochondria] + acetyl-CoA [mitochondria] + AMP [mitochondria] + H2O2 [mitochondria] + NADH [mitochondria] + PPi [mitochondria]
   Genes: AMACR

6648. (No23) (HMR_6472No23)
   4.56121e-06 prot_Q9UHK6 [extracellular] + pmet_HMR_6472 [mitochondria] -> 7-carboxy-gamma-chromanol [mitochondria] + AMP [mitochondria] + H2O2 [mitochondria] + NADH [mitochondria] + PPi [mitochondria] + propanoyl-CoA [mitochondria]
   Genes: AMACR

6649. (No23) (HMR_6473No23)
   4.56121e-06 prot_Q9UHK6 [extracellular] + pmet_HMR_6473 [mitochondria] -> 5-carboxy-gamma-chromanol [mitochondria] + acetyl-CoA [mitochondria] + AMP [mitochondria] + H2O2 [mitochondria] + NADH [mitochondria] + PPi [mitochondria]
   Genes: AMACR

6650. draw_prot_Q9UHN1
   54.9105 prot_pool -> prot_Q9UHN1  (extracellular)
   Genes: POLG2

6651. (No23) (HMR_7160No23)
   pmet_HMR_7160 [cytosol] + 0.00677507 prot_Q9UHN1 [extracellular] -> DNA [cytosol] + PPi [cytosol]
   Genes: POLG2

6652. draw_prot_Q9UHY7
   28.9323 prot_pool -> prot_Q9UHY7  (extracellular)
   Genes: ENOPH1

6653. draw_prot_Q9UI09
   17.1142 prot_pool -> prot_Q9UI09  (extracellular)
   Genes: NDUFA12

6654. (No32) (HMR_6921No32)
   pmet_HMR_6921 [mitochondria] + 2.37417e-07 prot_Q9UI09 [extracellular] -> 4 H+ [cytosol] + NAD+ [mitochondria] + ubiquinol [mitochondria]
   Genes: NDUFA12

6655. draw_prot_Q9UI12
   55.8825 prot_pool -> prot_Q9UI12  (extracellular)
   Genes: ATP6V1H

6656. (No7) (HMR_6916No7)
   pmet_HMR_6916 [mitochondria] + 1.16713e-06 prot_Q9UI12 [extracellular] -> ATP [mitochondria] + 4 H+ [mitochondria] + H2O [mitochondria]
   Genes: ATP6V1H

6657. draw_prot_Q9UI32
   66.3222 prot_pool -> prot_Q9UI32  (extracellular)
   Genes: GLS2

6658. draw_prot_Q9UIJ7
   25.5652 prot_pool -> prot_Q9UIJ7  (extracellular)
   Genes: AK3

6659. (No5) (HMR_4002No5)
   pmet_HMR_4002 [cytosol] + 2.37417e-06 prot_Q9UIJ7 [extracellular] -> AMP [cytosol] + ATP [cytosol]
   Genes: AK3

6660. (No5) (HMR_4004No5)
   2.37417e-06 prot_Q9UIJ7 [extracellular] + pmet_HMR_4004 [mitochondria] -> AMP [mitochondria] + ATP [mitochondria]
   Genes: AK3

6661. (No8) (HMR_4480No8)
   2.37417e-06 prot_Q9UIJ7 [extracellular] + pmet_HMR_4480 [cytosol] -> ATP [cytosol] + dAMP [cytosol]
   Genes: AK3

6662. (reversible) (No5) (HMR_4002_REVNo5)
   2.37417e-06 prot_Q9UIJ7 [extracellular] + pmet_HMR_4002_REV [cytosol] -> 2 ADP [cytosol]
   Genes: AK3

6663. (reversible) (No5) (HMR_4004_REVNo5)
   2.37417e-06 prot_Q9UIJ7 [extracellular] + pmet_HMR_4004_REV [mitochondria] -> 2 ADP [mitochondria]
   Genes: AK3

6664. (reversible) (No8) (HMR_4480_REVNo8)
   2.37417e-06 prot_Q9UIJ7 [extracellular] + pmet_HMR_4480_REV [cytosol] -> ADP [cytosol] + dADP [cytosol]
   Genes: AK3

6665. draw_prot_Q9UIK4
   42.8976 prot_pool -> prot_Q9UIK4  (extracellular)
   Genes: DAPK2

6666. (No16) (HMR_9577No16)
   pmet_HMR_9577 [cytosol] + 1.73611 prot_Q9UIK4 [extracellular] -> ADP [cytosol] + phosphoprotein [cytosol]
   Genes: DAPK2

6667. draw_prot_Q9UIY3
   33.8925 prot_pool -> prot_Q9UIY3  (extracellular)
   Genes: RWDD2A

6668. (No1) (HMR_4089No1)
   pmet_HMR_4089 [cytosol] + 2.04549e-06 prot_Q9UIY3 [extracellular] -> CO2 [cytosol] + H+ [cytosol] + NADPH [cytosol] + pyruvate [cytosol]
   Genes: RWDD2A

6669. draw_prot_Q9UJ14
   70.4665 prot_pool -> prot_Q9UJ14  (extracellular)
   Genes: GGT7

6670. (No3) (HMR_4175No3)
   pmet_HMR_4175 [cytosol] + 2.41546e-07 prot_Q9UJ14 [extracellular] -> cys-gly [cytosol] + glutamate [cytosol]
   Genes: GGT7

6671. (No3) (HMR_4176No3)
   2.41546e-07 prot_Q9UJ14 + pmet_HMR_4176 -> cys-gly + glutamate  (extracellular)
   Genes: GGT7

6672. (No3) (HMR_8769No3)
   2.41546e-07 prot_Q9UJ14 [extracellular] + pmet_HMR_8769 [cytosol] -> (5-L-glutamyl)-L-amino acid [extracellular] + cys-gly [extracellular]
   Genes: GGT7

6673. (No3) (HMR_1084No3)
   2.41546e-07 prot_Q9UJ14 + pmet_HMR_1084 -> 5-L-gamma-glutamyl + LTD4  (extracellular)
   Genes: GGT7

6674. draw_prot_Q9UJ37
   41.9389 prot_pool -> prot_Q9UJ37  (extracellular)
   Genes: ST6GALNAC2

6675. (No1) (HMR_0849No1)
   pmet_HMR_0849 [cytosol] + 0.00047081 prot_Q9UJ37 [extracellular] -> CMP [cytosol] + GM2 [cytosol]
   Genes: ST6GALNAC2

6676. draw_prot_Q9UJ70
   37.3754 prot_pool -> prot_Q9UJ70  (extracellular)
   Genes: NAGK

6677. draw_prot_Q9UJA2
   32.5931 prot_pool -> prot_Q9UJA2  (extracellular)
   Genes: CRLS1

6678. draw_prot_Q9UJA3
   93.6959 prot_pool -> prot_Q9UJA3  (extracellular)
   Genes: MCM8

6679. (No69) (HMR_6916No69)
   pmet_HMR_6916 [mitochondria] + 8.16993e-06 prot_Q9UJA3 [extracellular] -> ATP [mitochondria] + 4 H+ [mitochondria] + H2O [mitochondria]
   Genes: MCM8

6680. draw_prot_Q9UJV9
   69.8371 prot_pool -> prot_Q9UJV9  (extracellular)
   Genes: DDX41

6681. (No131) (HMR_6916No131)
   pmet_HMR_6916 [mitochondria] + 1.25125e-05 prot_Q9UJV9 [extracellular] -> ATP [mitochondria] + 4 H+ [mitochondria] + H2O [mitochondria]
   Genes: DDX41

6682. draw_prot_Q9UK32
   83.8712 prot_pool -> prot_Q9UK32  (extracellular)
   Genes: RPS6KA6

6683. (No38) (HMR_9577No38)
   pmet_HMR_9577 [cytosol] + 1.73611 prot_Q9UK32 [extracellular] -> ADP [cytosol] + phosphoprotein [cytosol]
   Genes: RPS6KA6

6684. draw_prot_Q9UKE5
   154.942 prot_pool -> prot_Q9UKE5  (extracellular)
   Genes: TNIK

6685. (No190) (HMR_9577No190)
   pmet_HMR_9577 [cytosol] + 1.73611 prot_Q9UKE5 [extracellular] -> ADP [cytosol] + phosphoprotein [cytosol]
   Genes: TNIK

6686. draw_prot_Q9UKG9
   70.1777 prot_pool -> prot_Q9UKG9  (extracellular)
   Genes: CROT

6687. draw_prot_Q9UKI8
   86.6989 prot_pool -> prot_Q9UKI8  (extracellular)
   Genes: TLK1

6688. (No275) (HMR_9577No275)
   pmet_HMR_9577 [cytosol] + 1.73611 prot_Q9UKI8 [extracellular] -> ADP [cytosol] + phosphoprotein [cytosol]
   Genes: TLK1

6689. draw_prot_Q9UKK9
   24.3273 prot_pool -> prot_Q9UKK9  (extracellular)
   Genes: NUDT5

6690. (No1) (HMR_7144No1)
   pmet_HMR_7144 [cytosol] + 7.93651e-06 prot_Q9UKK9 [extracellular] -> AMP [cytosol] + ribose-5-phosphate [cytosol]
   Genes: NUDT5

6691. (No1) (HMR_8443No1)
   1.9984e-06 prot_Q9UKK9 [extracellular] + pmet_HMR_8443 [cytosol] -> AMP [cytosol] + glucose-1-phosphate [cytosol]
   Genes: NUDT5

6692. draw_prot_Q9UKU7
   45.0694 prot_pool -> prot_Q9UKU7  (extracellular)
   Genes: ACAD8

6693. (No4) (HMR_3212No4)
   pmet_HMR_3212 [mitochondria] + 2.86369e-08 prot_Q9UKU7 [extracellular] -> acrylyl-CoA [mitochondria] + FADH2 [mitochondria]
   Genes: ACAD8

6694. (No4) (HMR_3163No4)
   2.86369e-08 prot_Q9UKU7 [extracellular] + pmet_HMR_3163 [mitochondria] -> crotonyl-CoA [mitochondria] + FADH2 [mitochondria]
   Genes: ACAD8

6695. (No9) (HMR_4480No9)
   2.86369e-08 prot_Q9UKU7 [extracellular] + pmet_HMR_4480 [cytosol] -> ATP [cytosol] + dAMP [cytosol]
   Genes: ACAD8

6696. (reversible) (No4) (HMR_3212_REVNo4)
   2.86369e-08 prot_Q9UKU7 [extracellular] + pmet_HMR_3212_REV [mitochondria] -> FAD [mitochondria] + propanoyl-CoA [mitochondria]
   Genes: ACAD8

6697. (reversible) (No9) (HMR_4480_REVNo9)
   2.86369e-08 prot_Q9UKU7 [extracellular] + pmet_HMR_4480_REV [cytosol] -> ADP [cytosol] + dADP [cytosol]
   Genes: ACAD8

6698. draw_prot_Q9UKX7
   50.1435 prot_pool -> prot_Q9UKX7  (extracellular)
   Genes: NUP50

6699. (No4) (HMR_7796No4)
   pmet_HMR_7796 [cytosol] + 7.01459e-10 prot_Q9UKX7 [extracellular] -> UTP [nucleus]
   Genes: NUP50

6700. (reversible) (No4) (HMR_7796_REVNo4)
   7.01459e-10 prot_Q9UKX7 [extracellular] + pmet_HMR_7796_REV [nucleus] -> UTP [cytosol]
   Genes: NUP50

6701. draw_prot_Q9UL54
   138.251 prot_pool -> prot_Q9UL54  (extracellular)
   Genes: TAOK2

6702. (No184) (HMR_9577No184)
   pmet_HMR_9577 [cytosol] + 1.73611 prot_Q9UL54 [extracellular] -> ADP [cytosol] + phosphoprotein [cytosol]
   Genes: TAOK2

6703. draw_prot_Q9ULD0
   114.48 prot_pool -> prot_Q9ULD0  (extracellular)
   Genes: OGDHL

6704. (No6) (HMR_4239No6)
   pmet_HMR_4239 [mitochondria] + 3.97393e-06 prot_Q9ULD0 [extracellular] -> CO2 [mitochondria] + glutaryl-CoA [mitochondria] + H+ [mitochondria] + NADH [mitochondria]
   Genes: OGDHL

6705. (No3) (HMR_4599No3)
   3.97393e-06 prot_Q9ULD0 [extracellular] + pmet_HMR_4599 [mitochondria] -> CO2 [mitochondria] + S-glutaryldihydrolipoamide [mitochondria]
   Genes: OGDHL

6706. (No3) (HMR_4209No3)
   3.97393e-06 prot_Q9ULD0 [extracellular] + pmet_HMR_4209 [mitochondria] -> 3-carboxy-1-hydroxypropyl-ThPP [mitochondria] + CO2 [mitochondria]
   Genes: OGDHL

6707. (No6) (HMR_5297No6)
   3.97393e-06 prot_Q9ULD0 [extracellular] + pmet_HMR_5297 [mitochondria] -> CO2 [mitochondria] + H+ [mitochondria] + NADH [mitochondria] + succinyl-CoA [mitochondria]
   Genes: OGDHL

6708. (No3) (HMR_6411No3)
   3.97393e-06 prot_Q9ULD0 [extracellular] + pmet_HMR_6411 [mitochondria] -> CO2 [mitochondria] + S-succinyldihydrolipoamide [mitochondria]
   Genes: OGDHL

6709. (No3) (HMR_6413No3)
   3.97393e-06 prot_Q9ULD0 [extracellular] + pmet_HMR_6413 [mitochondria] -> S-succinyldihydrolipoamide [mitochondria] + thiamin-PP [mitochondria]
   Genes: OGDHL

6710. draw_prot_Q9ULG1
   176.752 prot_pool -> prot_Q9ULG1  (extracellular)
   Genes: INO80

6711. (No72) (HMR_6916No72)
   pmet_HMR_6916 [mitochondria] + 8.16993e-06 prot_Q9ULG1 [extracellular] -> ATP [mitochondria] + 4 H+ [mitochondria] + H2O [mitochondria]
   Genes: INO80

6712. draw_prot_Q9ULL4
   206.846 prot_pool -> prot_Q9ULL4  (extracellular)
   Genes: PLXNB3

6713. (No8) (HMR_1659No8)
   pmet_HMR_1659 [cytosol] + 1.07666e-06 prot_Q9ULL4 [extracellular] -> ADP [cytosol] + choloyl-CoA [peroxisome] + Pi [cytosol]
   Genes: PLXNB3

6714. (No8) (HMR_3008No8)
   1.07666e-06 prot_Q9ULL4 [extracellular] + pmet_HMR_3008 [cytosol] -> ADP [cytosol] + Pi [cytosol] + propanoyl-CoA [peroxisome]
   Genes: PLXNB3

6715. (No8) (HMR_3011No8)
   1.07666e-06 prot_Q9ULL4 [extracellular] + pmet_HMR_3011 [cytosol] -> ADP [cytosol] + palmitoyl-CoA [peroxisome] + Pi [cytosol]
   Genes: PLXNB3

6716. (No8) (HMR_3013No8)
   1.07666e-06 prot_Q9ULL4 [extracellular] + pmet_HMR_3013 [cytosol] -> ADP [cytosol] + linoleoyl-CoA [peroxisome] + Pi [cytosol]
   Genes: PLXNB3

6717. (No8) (HMR_3014No8)
   1.07666e-06 prot_Q9ULL4 [extracellular] + pmet_HMR_3014 [cytosol] -> ADP [cytosol] + arachidonyl-CoA [peroxisome] + Pi [cytosol]
   Genes: PLXNB3

6718. (No8) (HMR_3017No8)
   1.07666e-06 prot_Q9ULL4 [extracellular] + pmet_HMR_3017 [cytosol] -> (13Z)-eicosenoyl-CoA [peroxisome] + ADP [cytosol] + Pi [cytosol]
   Genes: PLXNB3

6719. draw_prot_Q9ULV0
   213.67 prot_pool -> prot_Q9ULV0  (extracellular)
   Genes: MYO5B

6720. (No2) (HMR_2513No2)
   pmet_HMR_2513 [peroxisome] + 1.87688e-05 prot_Q9ULV0 [extracellular] -> (4Z,7Z,10Z,13Z,16Z,19Z)-docosahexaenoyl-CoA [peroxisome] + acetyl-CoA [peroxisome]
   Genes: MYO5B

6721. (No2) (HMR_2411No2)
   1.87688e-05 prot_Q9ULV0 [extracellular] + pmet_HMR_2411 [peroxisome] -> (4Z,7Z,10Z,13Z,16Z)-docosapentaenoyl-CoA [peroxisome] + acetyl-CoA [peroxisome]
   Genes: MYO5B

6722. (No2) (HMR_3465No2)
   1.87688e-05 prot_Q9ULV0 [extracellular] + pmet_HMR_3465 [peroxisome] -> acetyl-CoA [peroxisome] + gamma-linolenoyl-CoA [peroxisome]
   Genes: MYO5B

6723. (No2) (HMR_3469No2)
   0.000198413 prot_Q9ULV0 [extracellular] + pmet_HMR_3469 [peroxisome] -> 3-oxo-(6Z,9Z,12Z)-octadecatrienoyl-CoA [peroxisome] + CoA [peroxisome]
   Genes: MYO5B

6724. (No2) (HMR_3060No2)
   1.87688e-05 prot_Q9ULV0 [extracellular] + pmet_HMR_3060 [peroxisome] -> acetyl-CoA [peroxisome] + tetracosanoyl-CoA [peroxisome]
   Genes: MYO5B

6725. (No2) (HMR_3065No2)
   1.87688e-05 prot_Q9ULV0 [extracellular] + pmet_HMR_3065 [peroxisome] -> acetyl-CoA [peroxisome] + docosanoyl-CoA [peroxisome]
   Genes: MYO5B

6726. (No2) (HMR_3069No2)
   1.87688e-05 prot_Q9ULV0 [extracellular] + pmet_HMR_3069 [peroxisome] -> acetyl-CoA [peroxisome] + eicosanoyl-CoA [peroxisome]
   Genes: MYO5B

6727. (No2) (HMR_3073No2)
   1.87688e-05 prot_Q9ULV0 [extracellular] + pmet_HMR_3073 [peroxisome] -> acetyl-CoA [peroxisome] + stearoyl-CoA [peroxisome]
   Genes: MYO5B

6728. (No2) (HMR_3077No2)
   1.87688e-05 prot_Q9ULV0 [extracellular] + pmet_HMR_3077 [peroxisome] -> acetyl-CoA [peroxisome] + palmitoyl-CoA [peroxisome]
   Genes: MYO5B

6729. (No2) (HMR_3081No2)
   1.87688e-05 prot_Q9ULV0 [extracellular] + pmet_HMR_3081 [peroxisome] -> acetyl-CoA [peroxisome] + myristoyl-CoA [peroxisome]
   Genes: MYO5B

6730. (No2) (HMR_3085No2)
   1.87688e-05 prot_Q9ULV0 [extracellular] + pmet_HMR_3085 [peroxisome] -> acetyl-CoA [peroxisome] + lauroyl-CoA [peroxisome]
   Genes: MYO5B

6731. (No2) (HMR_3089No2)
   1.87688e-05 prot_Q9ULV0 [extracellular] + pmet_HMR_3089 [peroxisome] -> acetyl-CoA [peroxisome] + decanoyl-CoA [peroxisome]
   Genes: MYO5B

6732. (No2) (HMR_3093No2)
   1.87688e-05 prot_Q9ULV0 [extracellular] + pmet_HMR_3093 [peroxisome] -> acetyl-CoA [peroxisome] + octanoyl-CoA [peroxisome]
   Genes: MYO5B

6733. (No2) (HMR_3097No2)
   1.87688e-05 prot_Q9ULV0 [extracellular] + pmet_HMR_3097 [peroxisome] -> acetyl-CoA [peroxisome] + hexanoyl-CoA [peroxisome]
   Genes: MYO5B

6734. (No2) (HMR_3101No2)
   1.87688e-05 prot_Q9ULV0 [extracellular] + pmet_HMR_3101 [peroxisome] -> acetyl-CoA [peroxisome] + butyryl-CoA [peroxisome]
   Genes: MYO5B

6735. (No2) (HMR_3329No2)
   1.87688e-05 prot_Q9ULV0 [extracellular] + pmet_HMR_3329 [peroxisome] -> (15Z)-tetracosenoyl-CoA [peroxisome] + acetyl-CoA [peroxisome]
   Genes: MYO5B

6736. (No2) (HMR_3333No2)
   1.87688e-05 prot_Q9ULV0 [extracellular] + pmet_HMR_3333 [peroxisome] -> (13Z)-docosenoyl-CoA [peroxisome] + acetyl-CoA [peroxisome]
   Genes: MYO5B

6737. (No2) (HMR_3337No2)
   1.87688e-05 prot_Q9ULV0 [extracellular] + pmet_HMR_3337 [peroxisome] -> (11Z)-eicosenoyl-CoA [peroxisome] + acetyl-CoA [peroxisome]
   Genes: MYO5B

6738. (No2) (HMR_3341No2)
   1.87688e-05 prot_Q9ULV0 [extracellular] + pmet_HMR_3341 [peroxisome] -> acetyl-CoA [peroxisome] + oleoyl-CoA [peroxisome]
   Genes: MYO5B

6739. (No2) (HMR_3345No2)
   1.87688e-05 prot_Q9ULV0 [extracellular] + pmet_HMR_3345 [peroxisome] -> 7-hexadecenoyl-CoA [peroxisome] + acetyl-CoA [peroxisome]
   Genes: MYO5B

6740. (No2) (HMR_3349No2)
   1.87688e-05 prot_Q9ULV0 [extracellular] + pmet_HMR_3349 [peroxisome] -> 5-tetradecenoyl-CoA [peroxisome] + acetyl-CoA [peroxisome]
   Genes: MYO5B

6741. (No2) (HMR_3353No2)
   1.87688e-05 prot_Q9ULV0 [extracellular] + pmet_HMR_3353 [peroxisome] -> (3Z)-dodecenoyl-CoA [peroxisome] + acetyl-CoA [peroxisome]
   Genes: MYO5B

6742. (No2) (HMR_3368No2)
   1.87688e-05 prot_Q9ULV0 [extracellular] + pmet_HMR_3368 [peroxisome] -> (7Z)-tetradecenoyl-CoA [peroxisome] + acetyl-CoA [peroxisome]
   Genes: MYO5B

6743. (No2) (HMR_3373No2)
   1.87688e-05 prot_Q9ULV0 [extracellular] + pmet_HMR_3373 [peroxisome] -> (5Z)-dodecenoyl-CoA [peroxisome] + acetyl-CoA [peroxisome]
   Genes: MYO5B

6744. (No2) (HMR_3305No2)
   1.87688e-05 prot_Q9ULV0 [extracellular] + pmet_HMR_3305 [peroxisome] -> acetyl-CoA [peroxisome] + cis,cis-palmito-7,10-dienoyl-CoA [peroxisome]
   Genes: MYO5B

6745. (No2) (HMR_3310No2)
   1.87688e-05 prot_Q9ULV0 [extracellular] + pmet_HMR_3310 [peroxisome] -> acetyl-CoA [peroxisome] + cis,cis-myristo-5,8-dienoyl-CoA [peroxisome]
   Genes: MYO5B

6746. (No2) (HMR_3315No2)
   1.87688e-05 prot_Q9ULV0 [extracellular] + pmet_HMR_3315 [peroxisome] -> acetyl-CoA [peroxisome] + cis,cis-3,6-dodecadienoyl-CoA [peroxisome]
   Genes: MYO5B

6747. (No2) (HMR_3320No2)
   1.87688e-05 prot_Q9ULV0 [extracellular] + pmet_HMR_3320 [peroxisome] -> 4-cis-decenoyl-CoA [peroxisome] + acetyl-CoA [peroxisome]
   Genes: MYO5B

6748. (No2) (HMR_3359No2)
   1.87688e-05 prot_Q9ULV0 [extracellular] + pmet_HMR_3359 [peroxisome] -> acetyl-CoA [peroxisome] + cis-vaccenoyl-CoA [peroxisome]
   Genes: MYO5B

6749. (No2) (HMR_3363No2)
   1.87688e-05 prot_Q9ULV0 [extracellular] + pmet_HMR_3363 [peroxisome] -> acetyl-CoA [peroxisome] + palmitoleoyl-CoA [peroxisome]
   Genes: MYO5B

6750. (No3) (HMR_1653No3)
   1.87688e-05 prot_Q9ULV0 [extracellular] + pmet_HMR_1653 [mitochondria] -> choloyl-CoA [mitochondria] + propanoyl-CoA [mitochondria]
   Genes: MYO5B

6751. (reversible) (No2) (HMR_3469_REVNo2)
   1.87688e-05 prot_Q9ULV0 [extracellular] + pmet_HMR_3469_REV [peroxisome] -> (4Z,7Z,10Z)-hexadecatrienoyl-CoA [peroxisome] + acetyl-CoA [peroxisome]
   Genes: MYO5B

6752. draw_prot_Q9UMR5
   34.2251 prot_pool -> prot_Q9UMR5  (extracellular)
   Genes: PPT2

6753. (No6) (HMR_0709No6)
   pmet_HMR_0709 [peroxisome] + 1.67336e-05 prot_Q9UMR5 [extracellular] -> CoA [peroxisome] + palmitate [peroxisome]
   Genes: PPT2

6754. draw_prot_Q9UNA4
   83.0052 prot_pool -> prot_Q9UNA4  (extracellular)
   Genes: POLI

6755. (No8) (HMR_7160No8)
   pmet_HMR_7160 [cytosol] + 0.00677507 prot_Q9UNA4 [extracellular] -> DNA [cytosol] + PPi [cytosol]
   Genes: POLI

6756. draw_prot_Q9UNH5
   66.5733 prot_pool -> prot_Q9UNH5  (extracellular)
   Genes: CDC14A

6757. (No7) (HMR_7618No7)
   pmet_HMR_7618 [cytosol] + 1.07666e-06 prot_Q9UNH5 [extracellular] -> L-tyrosine [cytosol] + Pi [cytosol]
   Genes: CDC14A

6758. draw_prot_Q9UNI6
   37.6871 prot_pool -> prot_Q9UNI6  (extracellular)
   Genes: DUSP12

6759. (No9) (HMR_7618No9)
   pmet_HMR_7618 [cytosol] + 1.07666e-06 prot_Q9UNI6 [extracellular] -> L-tyrosine [cytosol] + Pi [cytosol]
   Genes: DUSP12

6760. (No7) (HMR_9578No7)
   1.07666e-06 prot_Q9UNI6 [extracellular] + pmet_HMR_9578 [cytosol] -> [protein] [cytosol] + Pi [cytosol]
   Genes: DUSP12

6761. draw_prot_Q9UNP4
   47.9893 prot_pool -> prot_Q9UNP4  (extracellular)
   Genes: ST3GAL5

6762. (No2) (HMR_0849No2)
   0.459289 prot_Q9UNP4 [extracellular] + pmet_HMR_0849 [cytosol] -> CMP [cytosol] + GM2 [cytosol]
   Genes: ST3GAL5

6763. draw_prot_Q9UNU6
   58.0679 prot_pool -> prot_Q9UNU6  (extracellular)
   Genes: CYP8B1

6764. draw_prot_Q9UNW1
   55.0508 prot_pool -> prot_Q9UNW1  (extracellular)
   Genes: MINPP1

6765. draw_prot_Q9UP65
   60.9381 prot_pool -> prot_Q9UP65  (extracellular)
   Genes: PLA2G4C

6766. (No1) (HMR_0643No1)
   pmet_HMR_0643 [cytosol] + 1.32749e-08 prot_Q9UP65 [extracellular] -> 1-acyl-PE pool [cytosol] + fatty acid-LD-PE pool [cytosol]
   Genes: PLA2G4C

6767. (No1) (HMR_7603No1)
   1.32749e-08 prot_Q9UP65 [extracellular] + pmet_HMR_7603 [cytosol] -> 1-(1-alkenyl)-sn-glycero-3-phosphoethanolamine [cytosol] + fatty acid-LD-TG2 pool [cytosol]
   Genes: PLA2G4C

6768. (No1) (HMR_7615No1)
   1.32749e-08 prot_Q9UP65 [extracellular] + pmet_HMR_7615 [cytosol] -> 1-organyl-2-lyso-sn-glycero-3-phosphocholine [cytosol] + fatty acid-LD-TG2 pool [cytosol]
   Genes: PLA2G4C

6769. draw_prot_Q9UPQ9
   194.001 prot_pool -> prot_Q9UPQ9  (extracellular)
   Genes: TNRC6B

6770. (No1) (HMR_4412No1)
   pmet_HMR_4412 [cytosol] + 9.57854e-05 prot_Q9UPQ9 [extracellular] -> adenylosuccinate [cytosol]
   Genes: TNRC6B

6771. (No1) (HMR_4812No1)
   9.57854e-05 prot_Q9UPQ9 [extracellular] + pmet_HMR_4812 [cytosol] -> SAICAR [cytosol]
   Genes: TNRC6B

6772. (reversible) (No1) (HMR_4412_REVNo1)
   0.000159642 prot_Q9UPQ9 [extracellular] + pmet_HMR_4412_REV [cytosol] -> AMP [cytosol] + fumarate [cytosol]
   Genes: TNRC6B

6773. (reversible) (No1) (HMR_4812_REVNo1)
   3.11003e-06 prot_Q9UPQ9 [extracellular] + pmet_HMR_4812_REV [cytosol] -> AICAR [cytosol] + fumarate [cytosol]
   Genes: TNRC6B

6774. draw_prot_Q9UPS6
   212.802 prot_pool -> prot_Q9UPS6  (extracellular)
   Genes: SETD1B

6775. (No12) (HMR_6975No12)
   pmet_HMR_6975 [cytosol] + 0.0455373 prot_Q9UPS6 [extracellular] -> N6-methyl-L-lysine [cytosol] + SAH [cytosol]
   Genes: SETD1B

6776. (No12) (HMR_6976No12)
   0.0455373 prot_Q9UPS6 [extracellular] + pmet_HMR_6976 [cytosol] -> N6,N6-dimethyl-L-lysine [cytosol] + SAH [cytosol]
   Genes: SETD1B

6777. (No12) (HMR_6977No12)
   0.0455373 prot_Q9UPS6 [extracellular] + pmet_HMR_6977 [cytosol] -> N6,N6,N6-trimethyl-L-lysine [cytosol] + SAH [cytosol]
   Genes: SETD1B

6778. draw_prot_Q9UPZ9
   71.4263 prot_pool -> prot_Q9UPZ9  (extracellular)
   Genes: CILK1

6779. (No97) (HMR_9577No97)
   pmet_HMR_9577 [cytosol] + 1.73611 prot_Q9UPZ9 [extracellular] -> ADP [cytosol] + phosphoprotein [cytosol]
   Genes: CILK1

6780. draw_prot_Q9UQ07
   48.0135 prot_pool -> prot_Q9UQ07  (extracellular)
   Genes: MOK

6781. (No47) (HMR_9577No47)
   pmet_HMR_9577 [cytosol] + 0.000992063 prot_Q9UQ07 [extracellular] -> ADP [cytosol] + phosphoprotein [cytosol]
   Genes: MOK

6782. draw_prot_Q9UQ49
   48.2516 prot_pool -> prot_Q9UQ49  (extracellular)
   Genes: NEU3

6783. (No1) (HMR_0825No1)
   pmet_HMR_0825 [cytosol] + 1.20773e-05 prot_Q9UQ49 [extracellular] -> LacCer pool [cytosol] + N-acetylneuraminate [cytosol]
   Genes: NEU3

6784. (No1) (HMR_0838No1)
   1.20773e-05 prot_Q9UQ49 [extracellular] + pmet_HMR_0838 [cytosol] -> GM1 [cytosol] + N-acetylneuraminate [cytosol]
   Genes: NEU3

6785. (No1) (HMR_0845No1)
   1.20773e-05 prot_Q9UQ49 [extracellular] + pmet_HMR_0845 [cytosol] -> GD1b [cytosol] + N-acetylneuraminate [cytosol]
   Genes: NEU3

6786. (No1) (HMR_0847No1)
   1.20773e-05 prot_Q9UQ49 [extracellular] + pmet_HMR_0847 [cytosol] -> GT1b [cytosol] + N-acetylneuraminate [cytosol]
   Genes: NEU3

6787. (No1) (HMR_0850No1)
   1.20773e-05 prot_Q9UQ49 [extracellular] + pmet_HMR_0850 [cytosol] -> GA2 [cytosol] + N-acetylneuraminate [cytosol]
   Genes: NEU3

6788. draw_prot_Q9UQ88
   91.3606 prot_pool -> prot_Q9UQ88  (extracellular)
   Genes: CDK11A

6789. (No8) (HMR_9577No8)
   pmet_HMR_9577 [cytosol] + 0.000992063 prot_Q9UQ88 [extracellular] -> ADP [cytosol] + phosphoprotein [cytosol]
   Genes: CDK11A

6790. draw_prot_Q9UQK1
   36.4451 prot_pool -> prot_Q9UQK1  (extracellular)
   Genes: PPP1R3C

6791. (No2) (HMR_9727No2)
   pmet_HMR_9727 [cytosol] + 1.01626e-06 prot_Q9UQK1 [extracellular] -> UDP [cytosol] + glycogen [cytosol]
   Genes: PPP1R3C

6792. (No24) (HMR_9578No24)
   2.86074e-07 prot_Q9UQK1 [extracellular] + pmet_HMR_9578 [cytosol] -> [protein] [cytosol] + Pi [cytosol]
   Genes: PPP1R3C

6793. draw_prot_Q9Y216
   75.832 prot_pool -> prot_Q9Y216  (extracellular)
   Genes: MTMR7

6794. (No1) (HMR_6545No1)
   pmet_HMR_6545 [cytosol] + 2.86074e-07 prot_Q9Y216 [extracellular] -> 1-phosphatidyl-1D-myo-inositol-3-phosphate [cytosol] + Pi [cytosol]
   Genes: MTMR7

6795. (No1) (HMR_6547No1)
   2.86074e-07 prot_Q9Y216 [extracellular] + pmet_HMR_6547 [cytosol] -> PI pool [cytosol] + Pi [cytosol]
   Genes: MTMR7

6796. (No1) (HMR_6557No1)
   2.86074e-07 prot_Q9Y216 [extracellular] + pmet_HMR_6557 [cytosol] -> 1-phosphatidyl-1D-myo-inositol-3,4-bisphosphate [cytosol] + Pi [cytosol]
   Genes: MTMR7

6797. (No1) (HMR_6591No1)
   2.86074e-07 prot_Q9Y216 [extracellular] + pmet_HMR_6591 [cytosol] -> 1-phosphatidyl-1D-myo-inositol-5-phosphate [cytosol] + Pi [cytosol]
   Genes: MTMR7

6798. draw_prot_Q9Y217
   71.9672 prot_pool -> prot_Q9Y217  (extracellular)
   Genes: MTMR6

6799. (No12) (HMR_6545No12)
   pmet_HMR_6545 [cytosol] + 2.86074e-07 prot_Q9Y217 [extracellular] -> 1-phosphatidyl-1D-myo-inositol-3-phosphate [cytosol] + Pi [cytosol]
   Genes: MTMR6

6800. (No12) (HMR_6547No12)
   2.86074e-07 prot_Q9Y217 [extracellular] + pmet_HMR_6547 [cytosol] -> PI pool [cytosol] + Pi [cytosol]
   Genes: MTMR6

6801. (No12) (HMR_6557No12)
   2.86074e-07 prot_Q9Y217 [extracellular] + pmet_HMR_6557 [cytosol] -> 1-phosphatidyl-1D-myo-inositol-3,4-bisphosphate [cytosol] + Pi [cytosol]
   Genes: MTMR6

6802. (No12) (HMR_6591No12)
   2.86074e-07 prot_Q9Y217 [extracellular] + pmet_HMR_6591 [cytosol] -> 1-phosphatidyl-1D-myo-inositol-5-phosphate [cytosol] + Pi [cytosol]
   Genes: MTMR6

6803. draw_prot_Q9Y223
   79.2741 prot_pool -> prot_Q9Y223  (extracellular)
   Genes: GNE

6804. draw_prot_Q9Y227
   70.2547 prot_pool -> prot_Q9Y227  (extracellular)
   Genes: ENTPD4

6805. (No6) (HMR_3998No6)
   pmet_HMR_3998 [cytosol] + 1.16713e-06 prot_Q9Y227 [extracellular] -> AMP [cytosol] + Pi [cytosol]
   Genes: ENTPD4

6806. (No6) (HMR_4134No6)
   1.16713e-06 prot_Q9Y227 + pmet_HMR_4134 -> GMP + Pi  (extracellular)
   Genes: ENTPD4

6807. (No6) (HMR_4059No6)
   1.16713e-06 prot_Q9Y227 [extracellular] + pmet_HMR_4059 [endoplasmic reticulum] -> Pi [endoplasmic reticulum] + UMP [endoplasmic reticulum]
   Genes: ENTPD4

6808. (No6) (HMR_4060No6)
   1.16713e-06 prot_Q9Y227 + pmet_HMR_4060 -> Pi + UMP  (extracellular)
   Genes: ENTPD4

6809. (No16) (HMR_4136No16)
   1.16713e-06 prot_Q9Y227 + pmet_HMR_4136 -> GDP + Pi  (extracellular)
   Genes: ENTPD4

6810. (No6) (HMR_4342No6)
   1.16713e-06 prot_Q9Y227 + pmet_HMR_4342 -> IMP + Pi  (extracellular)
   Genes: ENTPD4

6811. (No6) (HMR_8474No6)
   1.16713e-06 prot_Q9Y227 + pmet_HMR_8474 -> AMP + 2 Pi  (extracellular)
   Genes: ENTPD4

6812. draw_prot_Q9Y230
   51.1561 prot_pool -> prot_Q9Y230  (extracellular)
   Genes: RUVBL2

6813. (No130) (HMR_6916No130)
   pmet_HMR_6916 [mitochondria] + 8.16993e-06 prot_Q9Y230 [extracellular] -> ATP [mitochondria] + 4 H+ [mitochondria] + H2O [mitochondria]
   Genes: RUVBL2

6814. draw_prot_Q9Y233
   88.4116 prot_pool -> prot_Q9Y233  (extracellular)
   Genes: ENSG00000112541

6815. (No2) (HMR_4014No2)
   pmet_HMR_4014 [cytosol] + 4.89908e-07 prot_Q9Y233 [extracellular] -> AMP [cytosol]
   Genes: ENSG00000112541

6816. (No2) (HMR_4048No2)
   0.000126263 prot_Q9Y233 [extracellular] + pmet_HMR_4048 [cytosol] -> GMP [cytosol]
   Genes: ENSG00000112541

6817. draw_prot_Q9Y234
   42.4787 prot_pool -> prot_Q9Y234  (extracellular)
   Genes: LIPT1